One subsystem of Roseibacterium-elongatum (paromita98/RECONSTRUCTION-OF-GENOME-SCALE-METABOLIC-MODEL), a genome-scale metabolic model of Roseicyclus elongatus: 14 reactions and 4 genes.

- L-ribulose-5-phosphate <-> L-Xylulose 5-phosphate in the cytosol. Ribulose Phosphate 3 Epimerase (EC 5.1.3.1), encoded by NZ_CP004372_1_409752_410360.
- ribose-5-phosphate <-> D-Ribulose5-phosphate in the cytosol. D-ribose-5-phosphate aldose-ketose-isomerase (EC 5.3.1.6), encoded by NZ_CP004372_1_83838_83062.
- D-Ribulose5-phosphate <-> D-Xylulose5-phosphate in the cytosol. D-Ribulose-5-phosphate 3-epimerase (EC 5.1.3.1), encoded by NZ_CP004372_1_409752_410360.
- D-fructose-6-phosphate + Glyceraldehyde3-phosphate <-> D-Xylulose5-phosphate + D-Erythrose4-phosphate in the cytosol. D-Fructose 6-phosphate:D-glyceraldehyde-3-phosphate glycolaldehyde transferase (EC 2.2.1.1), encoded by NZ_CP004372_1_2388021_2386009.
- Glyceraldehyde3-phosphate + Sedoheptulose7-phosphate <-> ribose-5-phosphate + D-Xylulose5-phosphate in the cytosol. Sedoheptulose-7-phosphate:D-glyceraldehyde-3-phosphate glycolaldehyde transferase (EC 2.2.1.1), encoded by NZ_CP004372_1_2388021_2386009.
- ribose-5-phosphate + Aminofructose 6-phosphate <-> Sedoheptulose7-phosphate + Iminoerythrose 4-phosphate in the cytosol. sedoheptulose-7-phosphate:D-glyceraldehyde-3-phosphate glycolaldehydetransferase (EC 2.2.1.1), encoded by NZ_CP004372_1_2388021_2386009.
- Glyceraldehyde3-phosphate + Sedoheptulose7-phosphate <-> D-fructose-6-phosphate + D-Erythrose4-phosphate in the cytosol. sedoheptulose-7-phosphate:D-glyceraldehyde-3-phosphate glyceronetransferase (EC 2.2.1.2), encoded by NZ_CP004372_1_1852262_1851612.
- Glyceraldehyde3-phosphate + 6-O-phosphonato-beta-D-fructofuranose <-> D-Xylulose5-phosphate + D-Erythrose4-phosphate in the cytosol. beta-D-Fructose 6-phosphate:D-glyceraldehyde-3-phosphate glycolaldehyde transferase (EC 2.2.1.1), encoded by NZ_CP004372_1_2388021_2386009.
- TPP + D-Xylulose5-phosphate <-> Glyceraldehyde3-phosphate + 2-(1,2-Dihydroxyethyl)-TPP in the cytosol. D-xylulose-5-phosphate:thiamin diphosphate glycolaldehydetransferase (EC 2.2.1.1), encoded by NZ_CP004372_1_2388021_2386009.
- Glyceraldehyde3-phosphate + Sedoheptulose7-phosphate <-> D-Xylulose5-phosphate + alpha-D-Ribose 5-phosphate in the cytosol. Sedoheptulose-7-phosphate:D-glyceraldehyde-3-phosphate glycolaldehyde transferase (EC 2.2.1.1), encoded by NZ_CP004372_1_2388021_2386009.
- alpha-D-Ribose 5-phosphate <-> D-Ribulose5-phosphate in the cytosol. D-ribose-5-phosphate aldose-ketose-isomerase (EC 5.3.1.6), encoded by NZ_CP004372_1_83838_83062.
- Aminofructose 6-phosphate + alpha-D-Ribose 5-phosphate <-> Sedoheptulose7-phosphate + Iminoerythrose 4-phosphate in the cytosol. sedoheptulose-7-phosphate:D-glyceraldehyde-3-phosphate glycolaldehydetransferase (EC 2.2.1.1), encoded by NZ_CP004372_1_2388021_2386009.
- TPP + Sedoheptulose7-phosphate <-> ribose-5-phosphate + 2-(1,2-Dihydroxyethyl)-TPP in the cytosol. D-Sedoheptulose-7-phosphate:thiamin diphosphate glycolaldehydetransferase (EC 2.2.1.1), encoded by NZ_CP004372_1_2388021_2386009.
- TPP + Sedoheptulose7-phosphate <-> 2-(1,2-Dihydroxyethyl)-TPP + alpha-D-Ribose 5-phosphate in the cytosol. D-Sedoheptulose-7-phosphate:thiamin diphosphate glycolaldehydetransferase (EC 2.2.1.1), encoded by NZ_CP004372_1_2388021_2386009.

Genes: NZ_CP004372_1_83838_83062, NZ_CP004372_1_2388021_2386009, NZ_CP004372_1_409752_410360, NZ_CP004372_1_1852262_1851612

Subsystem: pentose phosphate pathway (non-oxidative branch)